The Consensus Genome-Scale Metabolic Model of Yeast (hongzhonglu/digital_cell_course), a genome-scale metabolic model of Saccharomyces cerevisiae S288C: subsystems with one or two reactions

Fatty acid degradation
1. acetyl-CoA C-acetyltransferase (r_0103), EC 2.3.1.9
   2 acetyl-CoA ⇌ acetoacetyl-CoA + CoA  (cytoplasm)
   Genes: ERG10 [YPL028W]
2. acetyl-CoA C-acetyltransferase (r_0104), EC 2.3.1.9
   2 acetyl-CoA ⇌ acetoacetyl-CoA + CoA  (mitochondrion)
   Genes: ERG10 [YPL028W]

Glycosylphosphatidylinositol (gpi)-anchor biosynthesis
1. GPI-anchor assembly, step 9 (r_0523), EC 2.-.-.-
   6-O-{alpha-D-mannosyl-(1->2)-alpha-D-mannosyl-(1->6)-2-O-[(2-aminoethyl)phosphoryl]-alpha-D-mannosyl-(1->4)-alpha-D-glucosaminyl}-O-acyl-1-phosphatidyl-1D-myo-inositol + phosphatidylethanolamine backbone ⇌ 6-[6-(2-aminoethylphosphoryl)-alpha-mannosyl-(1->6)-2-(2-aminoethylphosphoryl)-alpha-mannosyl-(1->6)-alpha-2-(2-aminoethylphosphoryl)mannosyl-(1->4)-alpha-glucosaminyl]-O-acyl-1-phosphatidyl-1D-myo-inositol + diglyceride backbone  (endoplasmic reticulum)
   Genes: GPI11 [YDR302W] or GPI13 [YLL031C]
   Evidence: PMID 10793139

Propanoate metabolism
1. methylglyoxal synthase (r_1936)
   dihydroxyacetone phosphate → methylglyoxal + phosphate  (cytoplasm)

Superoxide metabolism
1. superoxide:superoxide oxidoreductase (r_4190), EC 1.15.1.1
   2 H+ + 2 superoxide → hydrogen peroxide + oxygen  (mitochondrion)
   Genes: SOD2 [YHR008C]
   Note: added after new annotation (PR #142) | rxnDirection curated (PR #227)
2. superoxide:superoxide oxidoreductase (r_4270), EC 1.15.1.1
   2 H+ + 2 superoxide → hydrogen peroxide + oxygen  (cytoplasm)
   Genes: SOD1 [YJR104C]
   Note: added after new annotation (PR #142) | rxnDirection curated (PR #227)

Transport [m, v]
1. Zinc transporter YKE4 (r_4195)
   Zn(2+) [mitochondrion] ⇌ Zn(2+) [vacuole]
   Genes: ZRC1 [YMR243C] or COT1 [YOR316C]
   Note: added after new annotation (PR #142)

Threonylcarbamoyladenosine metabolism
1. ATP:L-threonyl,bicarbonate adenylyltransferase (r_4247), EC 2.7.7.87
   ATP + bicarbonate + L-threonine → diphosphate + H2O + L-Threonylcarbamoyladenylate  (cytoplasm)
   Genes: SUA5 [YGL169W]
   Note: added after new annotation (PR #142)

Taurine and hypotaurine metabolism
1. alkaline phosphatase (r_4351), EC 3.1.3.-
   H2O + cysteamine S-phosphate → phosphate + cysteamine  (cytoplasm)
   Note: added after the Biolog update (PR #149); rhea:37251;cysteamine S-phosphate_P Source
2. Cysteamine:oxygen oxidoreductase (r_4353), EC 1.13.11.19
   oxygen + cysteamine → H+ + hypotaurine  (cytoplasm)
   Note: added after the Biolog update (PR #149); rhea:14409;cysteamine S-phosphate_P Source